A KEGG organism pathway
Organism: Andrographis paniculata (Eukaryotes > Plants > Eudicots > Acanthus family) (part 4 of 5)
The steps and any description are KEGG's general ones. This genome's genes are matched to them by orthology.

Further reactions
  Magnesium protoporphyrin <=> Magnesium protoporphyrin monomethyl ester. S-Adenosyl-L-methionine + Magnesium protoporphyrin <=> S-Adenosyl-L-homocysteine + Magnesium protoporphyrin monomethyl ester (R04237, EC 2.1.1.11). Catalysed by magnesium-protoporphyrin O-methyltransferase: 127240562.
  Magnesium protoporphyrin monomethyl ester <=> 13(1)-Hydroxy-magnesium-protoporphyrin IX 13-monomethyl ester. Magnesium protoporphyrin monomethyl ester + NADPH + H+ + Oxygen <=> 13(1)-Hydroxy-magnesium-protoporphyrin IX 13-monomethyl ester + NADP+ + H2O (R06265, EC 1.14.13.81). Catalysed by magnesium-protoporphyrin IX monomethyl ester (oxidative) cyclase: 127263647.
  13(1)-Hydroxy-magnesium-protoporphyrin IX 13-monomethyl ester <=> 13(1)-Oxo-magnesium-protoporphyrin IX 13-monomethyl ester. 13(1)-Hydroxy-magnesium-protoporphyrin IX 13-monomethyl ester + NADPH + H+ + Oxygen <=> 13(1)-Oxo-magnesium-protoporphyrin IX 13-monomethyl ester + NADP+ + 2 H2O (R06266, EC 1.14.13.81). Catalysed by magnesium-protoporphyrin IX monomethyl ester (oxidative) cyclase: 127263647.
  13(1)-Oxo-magnesium-protoporphyrin IX 13-monomethyl ester <=> Divinylprotochlorophyllide. 13(1)-Oxo-magnesium-protoporphyrin IX 13-monomethyl ester + NADPH + H+ + Oxygen <=> Divinylprotochlorophyllide + NADP+ + 2 H2O (R06267, EC 1.14.13.81). Catalysed by magnesium-protoporphyrin IX monomethyl ester (oxidative) cyclase: 127263647.
  Heme <=> Heme O. Heme + H2O + trans,trans-Farnesyl diphosphate <=> Heme O + Diphosphate (R07411, EC 2.5.1.141). Catalysed by heme o synthase: 127263148.
  Heme O <=> Heme A. Heme O + H2O + 2 Acceptor <=> Heme A + 2 Reduced acceptor (R07412, EC 1.17.99.9). Catalysed by heme a synthase: 127259237.
  Heme <=> Biliverdin. Heme + 6 Reduced ferredoxin + 3 Oxygen + 6 H+ <=> Biliverdin + Fe2+ + CO + 6 Oxidized ferredoxin + 3 H2O (R11579, EC 1.14.15.20). Catalysed by heme oxygenase (biliverdin-producing, ferredoxin): 127263780, 127264042.
  3-Phospho-D-glycerate <=> 3-Phospho-D-glyceroyl phosphate. ATP + 3-Phospho-D-glycerate <=> ADP + 3-Phospho-D-glyceroyl phosphate (R01512, EC 2.7.2.3). Catalysed by phosphoglycerate kinase: 127247198, 127252225, 127253314, 127254300.
  3-Phospho-D-glycerate <=> 3-Phosphonooxypyruvate. 3-Phospho-D-glycerate + NAD+ <=> 3-Phosphonooxypyruvate + NADH + H+ (R01513, EC 1.1.1.95). Catalysed by D-3-phosphoglycerate dehydrogenase / 2-oxoglutarate reductase: 127241724, 127253714, 127254050, 127260834.
  L-Serine <=> Pyruvate. L-Serine <=> Pyruvate + Ammonia (R00220, EC 4.3.1.19). Catalysed by threonine dehydratase: 127250941, 127250996, 127251122, 127266323.
  L-Serine <=> O-Phospho-L-serine. O-Phospho-L-serine + H2O <=> L-Serine + Orthophosphate (R00582, EC 3.1.3.3). Catalysed by phosphoserine phosphatase: 127241590.
  O-Phospho-L-serine <=> 3-Phosphonooxypyruvate. O-Phospho-L-serine + 2-Oxoglutarate <=> 3-Phosphonooxypyruvate + L-Glutamate (R04173, EC 2.6.1.52). Catalysed by phosphoserine aminotransferase: 127242468, 127253067.
  L-Cystathionine <=> L-Homocysteine. L-Cystathionine + H2O <=> L-Homocysteine + Ammonia + Pyruvate (R01286, EC 4.4.1.13). Catalysed by cysteine-S-conjugate beta-lyase: 127258202.
  2-(2'-Methylthio)ethylmalic acid <=> 3-(2'-Methylthio)ethylmalic acid (R08620, EC 4.2.1.170). Catalysed by 3-isopropylmalate/(R)-2-methylmalate dehydratase large subunit: 127264745, 127266444.
  2-Oxo-5-methylthiopentanoic acid <=> Homomethionine. 2-Oxo-5-methylthiopentanoic acid + L-Amino acid <=> Homomethionine + 2-Oxo acid (R08622, EC 2.6.1.-). Catalysed by branched-chain amino acid aminotransferase: 127246857, 127258604.
  4-Methylthiobutylthiohydroximate <=> 3-Methylthiopropyl-desulfoglucosinolate. 4-Methylthiobutylthiohydroximate + UDP-glucose <=> 3-Methylthiopropyl-desulfoglucosinolate + UDP (R08668, EC 2.4.1.195). Catalysed by N-hydroxythioamide S-beta-glucosyltransferase: 127245540, 127253537.
  L-Homocysteine <=> L-Methionine. 5-Methyltetrahydropteroyltri-L-glutamate + L-Homocysteine <=> Tetrahydropteroyltri-L-glutamate + L-Methionine (R04405, EC 2.1.1.14). Catalysed by 5-methyltetrahydropteroyltriglutamate--homocysteine methyltransferase: 127239753, 127251462, 127253676, 127264761, 127266292.
  L-Homocysteine <=> L-Methionine. S-Methyl-L-methionine + L-Homocysteine <=> 2 L-Methionine (R11063, EC 2.1.1.10). Catalysed by homocysteine S-methyltransferase: 127242950, 127249248, 127261777.
  2-Phospho-D-glycerate <=> Phosphoenolpyruvate. 2-Phospho-D-glycerate <=> Phosphoenolpyruvate + H2O (R00658, EC 4.2.1.11). Catalysed by enolase 1/2/3: 127239283, 127239516, 127250866, 127252139, 127257658, 127257765, 127263726.
  2-Phospho-D-glycerate <=> 3-Phospho-D-glycerate (R01518, EC 5.4.2.11, 5.4.2.12). Catalysed by 2,3-bisphosphoglycerate-dependent phosphoglycerate mutase: 127242526; 2,3-bisphosphoglycerate-independent phosphoglycerate mutase: 127240708, 127265945; 2,3-bisphosphoglycerate-dependent phosphoglycerate mutase: 127257921.
  Ammonia <=> L-Glutamine. L-Glutamine + H2O <=> L-Glutamate + Ammonia (R00256, EC 6.3.5.5). Catalysed by carbamoyl-phosphate synthase large subunit: 127250314; carbamoyl-phosphate synthase small subunit: 127248880.
  L-Proline <=> (S)-1-Pyrroline-5-carboxylate. L-Proline + NAD+ <=> (S)-1-Pyrroline-5-carboxylate + NADH + H+ (R01248, EC 1.5.1.2). Catalysed by pyrroline-5-carboxylate reductase: 127252685.
  L-Proline <=> (S)-1-Pyrroline-5-carboxylate. L-Proline + NADP+ <=> (S)-1-Pyrroline-5-carboxylate + NADPH + H+ (R01251, EC 1.5.1.2). Catalysed by pyrroline-5-carboxylate reductase: 127252685.
  L-Proline <=> (S)-1-Pyrroline-5-carboxylate. L-Proline + Quinone <=> (S)-1-Pyrroline-5-carboxylate + Hydroquinone (R01253, EC 1.5.5.2). Catalysed by proline dehydrogenase: 127242268, 127243148, 127258161.
  ATP + Glycerol <=> ADP + sn-Glycerol 3-phosphate (R00847, EC 2.7.1.30). Catalysed by glycerol kinase: 127243669, 127263071.
  Links sn-Glycerol 3-phosphate and Glycerol. sn-Glycerol 3-phosphate + H2O <=> Glycerol + Orthophosphate (R00841, EC 3.1.3.21). Catalysed by (DL)-glycerol-3-phosphatase: 127263743.
  ADP <=> ATP. ATP + H2O <=> ADP + Orthophosphate (R00086, EC 3.6.1.15, 3.6.1.5). Catalysed by apyrase: 127261832; nucleoside-triphosphatase: 127257373; apyrase: 127259229.
  Links 1-Acylglycerol and Glycerol. 1-Acylglycerol + H2O <=> Glycerol + Fatty acid (R01351, EC 3.1.1.23). Catalysed by acylglycerol lipase: 127239450, 127243358, 127247428, 127249672, 127249778, 127262846.
  Links D-Glyceraldehyde and D-Glycerate. D-Glyceraldehyde + NAD+ + H2O <=> D-Glycerate + NADH + H+ (R01752, EC 1.2.1.3). Catalysed by aldehyde dehydrogenase (NAD+): 127242822, 127246638, 127248543, 127248550, 127249101, 127255186, 127257148, 127259134, 127261724; aldehyde dehydrogenase family 7 member A1: 127240224.
  Links Triacylglycerol and 1,2-Diacyl-sn-glycerol. Triacylglycerol + H2O <=> 1,2-Diacyl-sn-glycerol + Fatty acid (R02250, EC 3.1.1.3). Catalysed by TAG lipase / steryl ester hydrolase / phospholipase A2 / LPA acyltransferase: 127256749, 127264241.
  1,2-Diacyl-sn-glycerol <=> Phosphatidate. Phosphatidate + H2O <=> 1,2-Diacyl-sn-glycerol + Orthophosphate (R02239, EC 3.1.3.4). Catalysed by phosphatidate phosphatase LPIN: 127246865, 127250931; diacylglycerol diphosphate phosphatase / phosphatidate phosphatase: 127242400, 127261421, 127261790, 127261791, 127263890.
  Phosphatidylserine <=> Phosphatidylethanolamine. Phosphatidylserine <=> Phosphatidylethanolamine + CO2 (R02055, EC 4.1.1.65). Catalysed by phosphatidylserine decarboxylase: 127255521, 127262047.
  Phosphatidylethanolamine <=> Phosphatidate. Phosphatidylethanolamine + H2O <=> Ethanolamine + Phosphatidate (R02051, EC 3.1.4.4). Catalysed by phospholipase D3/4: 127255751.
  Phosphatidate <=> CDP-diacylglycerol. CTP + Phosphatidate <=> Diphosphate + CDP-diacylglycerol (R01799, EC 2.7.7.41). Catalysed by phosphatidate cytidylyltransferase: 127247457, 127249357, 127254926, 127261931, 127266533.
  Phosphatidylcholine <=> Phosphatidate. Phosphatidylcholine + H2O <=> Phosphatidate + Choline (R01310, EC 3.1.4.4). Catalysed by phospholipase D3/4: 127255751.
  Phosphatidate <=> 1-Acyl-sn-glycerol 3-phosphate. Phosphatidate + CoA <=> 1-Acyl-sn-glycerol 3-phosphate + Acyl-CoA (R02241, EC 2.3.1.51). Catalysed by 1-acyl-sn-glycerol-3-phosphate acyltransferase: 127259439; lysocardiolipin and lysophospholipid acyltransferase: 127252622, 127265330; lysophospholipid acyltransferase: 127250739, 127255770; lysophosphatidic acid acyltransferase / lysophosphatidylinositol acyltransferase: 127242977, 127256792, 127266385; TAG lipase / steryl ester hydrolase / phospholipase A2 / LPA acyltransferase: 127256749, 127264241.
  Phosphatidylcholine <=> 1,2-Diacyl-sn-glycerol. Phosphatidylcholine + H2O <=> 1,2-Diacyl-sn-glycerol + Choline phosphate (R01312, EC 3.1.4.3). Catalysed by phospholipase C: 127239865, 127245493, 127251714, 127253663, 127259178, 127262381.
  1,2-Diacyl-sn-glycerol <=> Phosphatidate. ATP + 1,2-Diacyl-sn-glycerol <=> ADP + Phosphatidate (R02240, EC 2.7.1.107). Catalysed by diacylglycerol kinase (ATP): 127240912, 127242155, 127244086, 127247440, 127253418, 127253957, 127254503, 127257988, 127264923.
  Links 1,2-Diacyl-sn-glycerol and Triacylglycerol. Phospholipid + 1,2-Diacyl-sn-glycerol <=> Lysophospholipid + Triacylglycerol (R05333, EC 2.3.1.158). Catalysed by phospholipid:diacylglycerol acyltransferase: 127239341, 127243274, 127251857, 127262807.
  Links Triacylglycerol and 1,2-Diacyl-sn-glycerol. Triacylglycerol + CoA <=> 1,2-Diacyl-sn-glycerol + Acyl-CoA (R02251, EC 2.3.1.20). Catalysed by diacylglycerol O-acyltransferase 1: 127251914; diacylglycerol O-acyltransferase 2, plant: 127257347; diacylglycerol/phytol O-acyltransferase: 127255764, 127255935.
  Links 1,2-Diacyl-sn-glycerol and Sulfoquinovosyldiacylglycerol. UDP-6-sulfoquinovose + 1,2-Diacyl-sn-glycerol <=> Sulfoquinovosyldiacylglycerol + UDP (R06867). Catalysed by sulfoquinovosyltransferase: 127251675.
  Phosphatidylcholine <=> (9Z,12Z,15Z)-Octadecatrienoic acid. Phosphatidylcholine + H2O <=> 1-Acyl-sn-glycero-3-phosphocholine + (9Z,12Z,15Z)-Octadecatrienoic acid (R07859, EC 3.1.1.4). Catalysed by secretory phospholipase A2: 127239829, 127263582; TAG lipase / steryl ester hydrolase / phospholipase A2 / LPA acyltransferase: 127256749, 127264241.
  Phosphatidylcholine <=> (9Z,12Z,15Z)-Octadecatrienoic acid. Phosphatidylcholine + H2O <=> 2-Acyl-sn-glycero-3-phosphocholine + (9Z,12Z,15Z)-Octadecatrienoic acid (R07860, EC 3.1.1.32). Catalysed by phospholipase A1: 127246823, 127252565, 127255670, 127258347; phospholipase A1: 127243858, 127244902, 127248060, 127249929.
  Phosphatidylethanolamine <=> 1,2-Diacyl-sn-glycerol. Phosphatidylethanolamine + H2O <=> 1,2-Diacyl-sn-glycerol + Ethanolamine phosphate (R02052, EC 3.1.4.3, 3.1.4.62). Catalysed by phospholipase C: 127239865, 127245493, 127251714, 127253663, 127259178, 127262381; ceramide phosphoethanolamine synthase / phosphatidylethanolamine phospholipase C: 127251515.
  Phosphatidyl-N-methylethanolamine <=> Phosphatidyl-N-dimethylethanolamine. S-Adenosyl-L-methionine + Phosphatidyl-N-methylethanolamine <=> S-Adenosyl-L-homocysteine + Phosphatidyl-N-dimethylethanolamine (R03424, EC 2.1.1.71). Catalysed by phosphatidyl-N-methylethanolamine N-methyltransferase: 127266356.
  Phosphatidyl-N-dimethylethanolamine <=> Phosphatidylcholine. S-Adenosyl-L-methionine + Phosphatidyl-N-dimethylethanolamine <=> S-Adenosyl-L-homocysteine + Phosphatidylcholine (R01320, EC 2.1.1.71). Catalysed by phosphatidyl-N-methylethanolamine N-methyltransferase: 127266356.
  Phosphatidylethanolamine <=> 1,2-Diacyl-sn-glycerol. CDP-ethanolamine + 1,2-Diacyl-sn-glycerol <=> CMP + Phosphatidylethanolamine (R02057, EC 2.7.8.1). Catalysed by ethanolaminephosphotransferase: 127245506, 127260692.
  Phosphatidylserine <=> Phosphatidylethanolamine. Phosphatidylethanolamine + L-Serine <=> Phosphatidylserine + Ethanolamine (R07376, EC 2.7.8.29). Catalysed by phosphatidylserine synthase 2: 127261744, 127264121.
  ADP <=> ATP. ATP + NDP <=> ADP + Nucleoside triphosphate (R00331, EC 2.7.4.6). Catalysed by nucleoside-diphosphate kinase: 127245656, 127252432, 127263212.
  L-Ornithine <=> L-Glutamate 5-semialdehyde. L-Ornithine + 2-Oxoglutarate <=> L-Glutamate 5-semialdehyde + L-Glutamate (R00667, EC 2.6.1.13). Catalysed by ornithine--oxo-acid transaminase: 127248004.
  L-Glutamate 5-semialdehyde <=> L-Glutamyl 5-phosphate. L-Glutamate 5-semialdehyde + Orthophosphate + NADP+ <=> L-Glutamyl 5-phosphate + NADPH + H+ (R03313, EC 1.2.1.41). Catalysed by delta-1-pyrroline-5-carboxylate synthetase: 127244915, 127245771.
  N-Acetyl-L-glutamate 5-semialdehyde <=> N-Acetyl-L-glutamate 5-phosphate. N-Acetyl-L-glutamate 5-semialdehyde + Orthophosphate + NADP+ <=> N-Acetyl-L-glutamate 5-phosphate + NADPH + H+ (R03443, EC 1.2.1.38). Catalysed by N-acetyl-gamma-glutamyl-phosphate reductase: 127256007.
  L-Ornithine <=> Putrescine. L-Ornithine <=> Putrescine + CO2 (R00670, EC 4.1.1.17). Catalysed by ornithine decarboxylase: 127246236.
  N-Methylputrescine <=> 1-Methylpyrrolinium. N-Methylputrescine + Oxygen + H+ <=> 1-Methylpyrrolinium + Hydrogen peroxide + Ammonia (R04027, EC 1.4.3.21). Catalysed by primary-amine oxidase: 127240372, 127240374, 127246084, 127246532, 127248627, 127249271, 127251223, 127255227.
  S-Adenosylmethioninamine + Putrescine <=> Spermidine. S-Adenosylmethioninamine + Putrescine <=> 5'-Methylthioadenosine + Spermidine (R01920, EC 2.5.1.16). Catalysed by spermidine synthase: 127256102, 127259618, 127261047, 127261890.
  sn-Glycerol 3-phosphate <=> Glycerone phosphate. sn-Glycerol 3-phosphate + NAD+ <=> Glycerone phosphate + NADH + H+ (R00842, EC 1.1.1.8). Catalysed by glycerol-3-phosphate dehydrogenase (NAD+): 127243761, 127258599, 127259644, 127262075, 127263593.
  sn-Glycerol 3-phosphate <=> Glycerone phosphate. sn-Glycerol 3-phosphate + FAD <=> Glycerone phosphate + FADH2 (R00848, EC 1.1.5.3). Catalysed by glycerol-3-phosphate dehydrogenase: 127243860, 127251247.
  sn-Glycerol 3-phosphate <=> 1-Acyl-sn-glycerol 3-phosphate. sn-Glycerol 3-phosphate + Acyl-CoA <=> 1-Acyl-sn-glycerol 3-phosphate + CoA (R00851, EC 2.3.1.15). Catalysed by glycerol-3-phosphate O-acyltransferase 3/4: 127252700, 127256483; glycerol-3-phosphate acyltransferase: 127241173, 127244874, 127251952, 127252414, 127265081, 127266008.
  sn-Glycerol 3-phosphate <=> 2-Acyl-sn-glycerol 3-phosphate. sn-Glycerol 3-phosphate + Acyl-CoA <=> 2-Acyl-sn-glycerol 3-phosphate + CoA (R06872, EC 2.3.1.198). Catalysed by glycerol-3-phosphate acyltransferase: 127241173, 127244874, 127251952, 127252414, 127265081, 127266008.
  D-Ribulose 5-phosphate <=> D-Xylulose 5-phosphate (R01529, EC 5.1.3.1). Catalysed by ribulose-phosphate 3-epimerase: 127240871, 127258555.
  4-Hydroxy-3-polyprenylbenzoate <=> 3,4-Dihydroxy-5-polyprenylbenzoate. 4-Hydroxy-3-polyprenylbenzoate + 2 Reduced [2Fe-2S] ferredoxin + Oxygen + 2 H+ <=> 3,4-Dihydroxy-5-polyprenylbenzoate + 2 Oxidized [2Fe-2S] ferredoxin + H2O (R08770, EC 1.14.15.45). Catalysed by 4-hydroxy-3-polyprenylbenzoate 5-hydroxylase / 2-methoxy-6-polyprenylphenol 4-hydroxylase: 127261752.
  3,4-Dihydroxy-5-polyprenylbenzoate <=> 3-Methoxy-4-hydroxy-5-polyprenylbenzoate. 3,4-Dihydroxy-5-polyprenylbenzoate + S-Adenosyl-L-methionine <=> 3-Methoxy-4-hydroxy-5-polyprenylbenzoate + S-Adenosyl-L-homocysteine (R08771, EC 2.1.1.114). Catalysed by polyprenyldihydroxybenzoate methyltransferase / 3-demethylubiquinol 3-O-methyltransferase: 127247056.
  3-Methoxy-4-hydroxy-5-polyprenylbenzoate <=> 2-Polyprenyl-6-methoxyphenol. 3-Methoxy-4-hydroxy-5-polyprenylbenzoate <=> 2-Polyprenyl-6-methoxyphenol + CO2 (R08772, EC 4.1.1.130). Catalysed by 4-hydroxy-3-methoxy-5-polyprenylbenzoate decarboxylase: 127245437.
  2-Polyprenyl-6-methoxyphenol <=> 2-Polyprenyl-6-methoxy-1,4-benzoquinone. 2-Polyprenyl-6-methoxyphenol + Oxygen <=> 2-Polyprenyl-6-methoxy-1,4-benzoquinone + H2O (R08773, EC 1.14.13.-). Catalysed by 4-hydroxy-3-polyprenylbenzoate 5-hydroxylase / 2-methoxy-6-polyprenylphenol 4-hydroxylase: 127261752.
  2-Polyprenyl-6-methoxy-1,4-benzoquinone <=> 2-Polyprenyl-3-methyl-6-methoxy-1,4-benzoquinone. 2-Polyprenyl-6-methoxy-1,4-benzoquinone + S-Adenosyl-L-methionine <=> 2-Polyprenyl-3-methyl-6-methoxy-1,4-benzoquinone + S-Adenosyl-L-homocysteine (R08774). Catalysed by 2-methoxy-6-polyprenyl-1,4-benzoquinol methylase: 127239736.
  2-Polyprenyl-3-methyl-5-hydroxy-6-methoxy-1,4-benzoquinone <=> Ubiquinone. 2-Polyprenyl-3-methyl-5-hydroxy-6-methoxy-1,4-benzoquinone + S-Adenosyl-L-methionine <=> Ubiquinone + S-Adenosyl-L-homocysteine (R08781, EC 2.1.1.64). Catalysed by polyprenyldihydroxybenzoate methyltransferase / 3-demethylubiquinol 3-O-methyltransferase: 127247056.
  Indolylmethylthiohydroximate <=> Indolylmethyl-desulfoglucosinolate. Indolylmethylthiohydroximate + UDP-glucose <=> Indolylmethyl-desulfoglucosinolate + UDP (R08164, EC 2.4.1.195). Catalysed by N-hydroxythioamide S-beta-glucosyltransferase: 127245540, 127253537.
  D-Fructose 6-phosphate <=> D-Fructose 1,6-bisphosphate. ATP + D-Fructose 6-phosphate <=> ADP + D-Fructose 1,6-bisphosphate (R00756, EC 2.7.1.11). Catalysed by 6-phosphofructokinase 1: 127239517, 127243396, 127248888, 127249975, 127250378, 127252113, 127255661, 127256457.
  D-Fructose 1,6-bisphosphate <=> Glycerone phosphate + D-Glyceraldehyde 3-phosphate (R01068, EC 4.1.2.13). Catalysed by fructose-bisphosphate aldolase, class I: 127242385, 127249507, 127250802, 127251692, 127260977, 127263463.
  D-Glyceraldehyde 3-phosphate <=> Glycerone phosphate (R01015, EC 5.3.1.1). Catalysed by triosephosphate isomerase (TIM): 127252690, 127259690, 127262524.
  D-Glyceraldehyde 3-phosphate <=> 3-Phospho-D-glyceroyl phosphate. D-Glyceraldehyde 3-phosphate + Orthophosphate + NAD+ <=> 3-Phospho-D-glyceroyl phosphate + NADH + H+ (R01061, EC 1.2.1.12). Catalysed by glyceraldehyde 3-phosphate dehydrogenase (phosphorylating): 127244444, 127245575, 127249762, 127258130, 127263213.
  D-Glyceraldehyde 3-phosphate + D-Fructose 6-phosphate <=> D-Erythrose 4-phosphate + D-Xylulose 5-phosphate. D-Fructose 6-phosphate + D-Glyceraldehyde 3-phosphate <=> D-Erythrose 4-phosphate + D-Xylulose 5-phosphate (R01067, EC 2.2.1.1). Catalysed by transketolase: 127251245, 127260700, 127263025.
  D-Glyceraldehyde 3-phosphate + Sedoheptulose 7-phosphate <=> D-Xylulose 5-phosphate + D-Ribose 5-phosphate. Sedoheptulose 7-phosphate + D-Glyceraldehyde 3-phosphate <=> D-Ribose 5-phosphate + D-Xylulose 5-phosphate (R01641, EC 2.2.1.1). Catalysed by transketolase: 127251245, 127260700, 127263025.
  D-Ribose 5-phosphate <=> 5-Phospho-alpha-D-ribose 1-diphosphate. ATP + D-Ribose 5-phosphate <=> AMP + 5-Phospho-alpha-D-ribose 1-diphosphate (R01049, EC 2.7.6.1). Catalysed by ribose-phosphate pyrophosphokinase: 127250110, 127261922.
  D-Ribose 5-phosphate <=> D-Ribulose 5-phosphate (R01056, EC 5.3.1.6). Catalysed by ribose 5-phosphate isomerase A: 127246347, 127250010, 127261184.
  D-Glyceraldehyde 3-phosphate + Sedoheptulose 7-phosphate <=> D-Erythrose 4-phosphate + D-Fructose 6-phosphate. Sedoheptulose 7-phosphate + D-Glyceraldehyde 3-phosphate <=> D-Erythrose 4-phosphate + D-Fructose 6-phosphate (R08575, EC 2.2.1.2). Catalysed by transaldolase: 127240512, 127245402, 127255434.
  D-Fructose 6-phosphate <=> D-Fructose 1,6-bisphosphate. D-Fructose 1,6-bisphosphate + H2O <=> D-Fructose 6-phosphate + Orthophosphate (R00762, EC 3.1.3.11). Catalysed by fructose-1,6-bisphosphatase I: 127246945, 127250899, 127252389, 127257108, 127266377.
  D-Fructose 6-phosphate <=> D-Fructose 1,6-bisphosphate. Diphosphate + D-Fructose 6-phosphate <=> Orthophosphate + D-Fructose 1,6-bisphosphate (R00764, EC 2.7.1.90). Catalysed by diphosphate-dependent phosphofructokinase: 127247223, 127248371.
  2-Oxoadipate <=> Glutaryl-CoA. 2-Oxoadipate + CoA + NAD+ <=> Glutaryl-CoA + CO2 + NADH + H+ (R01933, EC 1.2.1.-). Catalysed by dihydrolipoyl dehydrogenase: 127250125, 127250682, 127261244; 2-oxoglutarate dehydrogenase E2 component (dihydrolipoamide succinyltransferase): 127251868, 127264968.
  L-2-Aminoadipate 6-semialdehyde <=> N6-(L-1,3-Dicarboxypropyl)-L-lysine. N6-(L-1,3-Dicarboxypropyl)-L-lysine + NAD+ + H2O <=> L-Glutamate + L-2-Aminoadipate 6-semialdehyde + NADH + H+ (R02313, EC 1.5.1.9). Catalysed by alpha-aminoadipic semialdehyde synthase: 127264780.
  N6-(L-1,3-Dicarboxypropyl)-L-lysine <=> L-Lysine. N6-(L-1,3-Dicarboxypropyl)-L-lysine + NADP+ + H2O <=> L-Lysine + 2-Oxoglutarate + NADPH + H+ (R00716, EC 1.5.1.8). Catalysed by alpha-aminoadipic semialdehyde synthase: 127264780.
  L-2-Aminoadipate <=> L-2-Aminoadipate 6-semialdehyde. L-2-Aminoadipate 6-semialdehyde + NAD+ + H2O <=> L-2-Aminoadipate + NADH + H+ (R03102, EC 1.2.1.31). Catalysed by aldehyde dehydrogenase family 7 member A1: 127240224.
  L-2-Aminoadipate <=> L-2-Aminoadipate 6-semialdehyde. L-2-Aminoadipate 6-semialdehyde + NADP+ + H2O <=> L-2-Aminoadipate + NADPH + H+ (R03103, EC 1.2.1.31). Catalysed by aldehyde dehydrogenase family 7 member A1: 127240224.
  Indole <=> L-Tryptophan. L-Serine + Indole <=> L-Tryptophan + H2O (R00674, EC 4.2.1.20). Catalysed by tryptophan synthase alpha chain: 127259864; tryptophan synthase beta chain: 127249773, 127253403; tryptophan synthase beta chain: 127243153.
  S-Adenosyl-L-methionine <=> S-Adenosylmethioninamine. S-Adenosyl-L-methionine + H+ <=> S-Adenosylmethioninamine + CO2 (R00178, EC 4.1.1.50). Catalysed by S-adenosylmethionine decarboxylase: 127241582, 127242304, 127243265, 127245505, 127248483, 127248814, 127249275, 127257936, 127258630, 127261762.
  Gibberellin A9 <=> Gibberellin A51. Gibberellin A9 + 2-Oxoglutarate + Oxygen <=> Gibberellin A51 + Succinate + CO2 (R06337, EC 1.14.11.13). Catalysed by gibberellin 2beta-dioxygenase: 127247707, 127247755, 127254001, 127254260, 127254982, 127260474, 127265560.
  Gibberellin A51 <=> Gibberellin A51-catabolite (R06343, EC 1.14.11.13). Catalysed by gibberellin 2beta-dioxygenase: 127247707, 127247755, 127254001, 127254260, 127254982, 127260474, 127265560.
  L-Arginine <=> Urea + L-Ornithine. L-Arginine + H2O <=> L-Ornithine + Urea (R00551, EC 3.5.3.1). Catalysed by arginase: 127261451.
  L-Arginine <=> Agmatine. L-Arginine <=> Agmatine + CO2 (R00566, EC 4.1.1.19). Catalysed by arginine decarboxylase: 127253720, 127261288, 127262312.
  Agmatine <=> N-Carbamoylputrescine. Agmatine + H2O <=> N-Carbamoylputrescine + Ammonia (R01416, EC 3.5.3.12). Catalysed by agmatine deiminase: 127241072, 127252591.
  Isocitrate <=> 2-Oxoglutarate. Isocitrate + NAD+ <=> 2-Oxoglutarate + CO2 + NADH + H+ (R00709, EC 1.1.1.41). Catalysed by isocitrate dehydrogenase (NAD+): 127252200, 127253903, 127261211, 127266378.
  Isocitrate <=> Oxalosuccinate. Isocitrate + NADP+ <=> Oxalosuccinate + NADPH + H+ (R01899, EC 1.1.1.42). Catalysed by isocitrate dehydrogenase: 127242154, 127253427, 127258091.
  Oxalosuccinate <=> 2-Oxoglutarate. Oxalosuccinate <=> 2-Oxoglutarate + CO2 (R00268, EC 1.1.1.42). Catalysed by isocitrate dehydrogenase: 127242154, 127253427, 127258091.
  (S)-Malate <=> Fumarate. (S)-Malate <=> Fumarate + H2O (R01082, EC 4.2.1.2). Catalysed by fumarate hydratase, class II: 127258805.
  D-Glucose 1-phosphate <=> ADP-glucose. ADP-glucose + H2O <=> AMP + D-Glucose 1-phosphate (R00951, EC 3.6.1.21). Catalysed by ADP-sugar diphosphatase: 127257538.
  D-Glucose 1-phosphate <=> alpha-D-Glucose 6-phosphate (R00959, EC 5.4.2.2). Catalysed by phosphoglucomutase: 127245917, 127260998.
  alpha-D-Glucose 6-phosphate <=> beta-D-Glucose 6-phosphate (R02739, EC 5.1.3.15, 5.3.1.9). Catalysed by glucose-6-phosphate 1-epimerase: 127240156, 127242329, 127248484, 127255814, 127257967, 127260347, 127264020, 127265671; glucose-6-phosphate isomerase: 127248280, 127258157.
  beta-D-Glucose 6-phosphate <=> D-Glucono-1,5-lactone 6-phosphate. beta-D-Glucose 6-phosphate + NADP+ <=> D-Glucono-1,5-lactone 6-phosphate + NADPH + H+ (R02736, EC 1.1.1.363, 1.1.1.49). Catalysed by glucose-6-phosphate 1-dehydrogenase: 127241428, 127245700, 127258457, 127260278, 127260939, 127265935.
  D-Glucono-1,5-lactone 6-phosphate <=> 6-Phospho-D-gluconate. D-Glucono-1,5-lactone 6-phosphate + H2O <=> 6-Phospho-D-gluconate (R02035, EC 3.1.1.31). Catalysed by 6-phosphogluconolactonase: 127244812, 127256199, 127260127, 127261406, 127264128.
  6-Phospho-D-gluconate <=> D-Ribulose 5-phosphate. 6-Phospho-D-gluconate + NADP+ <=> D-Ribulose 5-phosphate + CO2 + NADPH + H+ (R01528, EC 1.1.1.44). Catalysed by 6-phosphogluconate dehydrogenase: 127243163, 127250457, 127258350, 127260699.
  6-Phospho-D-gluconate <=> D-Ribulose 5-phosphate. 6-Phospho-D-gluconate + NAD+ <=> D-Ribulose 5-phosphate + CO2 + NADH + H+ (R10221, EC 1.1.1.343). Catalysed by 6-phosphogluconate dehydrogenase: 127243163, 127250457, 127258350, 127260699.
  beta-D-Glucose 6-phosphate <=> D-Glucono-1,5-lactone 6-phosphate. beta-D-Glucose 6-phosphate + NAD+ <=> D-Glucono-1,5-lactone 6-phosphate + NADH + H+ (R10907, EC 1.1.1.363). Catalysed by glucose-6-phosphate 1-dehydrogenase: 127241428, 127245700, 127258457, 127260278, 127260939, 127265935.
  alpha-D-Glucose 6-phosphate <=> beta-D-Fructose 6-phosphate (R02740, EC 5.3.1.9). Catalysed by glucose-6-phosphate isomerase: 127248280, 127258157.
  alpha-D-Glucose 6-phosphate <=> D-Fructose 6-phosphate (R13199, EC 5.3.1.9). Catalysed by glucose-6-phosphate isomerase: 127248280, 127258157.
  D-Glucose 1-phosphate <=> D-Glucose 6-phosphate (R08639, EC 5.4.2.2). Catalysed by phosphoglucomutase: 127245917, 127260998.
  D-Glucose 6-phosphate <=> D-Glucose. ATP + D-Glucose <=> ADP + D-Glucose 6-phosphate (R00299, EC 2.7.1.1). Catalysed by hexokinase: 127239231, 127243661, 127244089, 127251511, 127258681, 127260130.
  D-Gluconic acid <=> 6-Phospho-D-gluconate. ATP + D-Gluconic acid <=> ADP + 6-Phospho-D-gluconate (R01737, EC 2.7.1.12). Catalysed by gluconokinase: 127247331.
  D-Glucose 6-phosphate <=> D-Fructose 6-phosphate (R00771, EC 5.3.1.9). Catalysed by glucose-6-phosphate isomerase: 127248280, 127258157.
  D-Glucose 6-phosphate <=> 1D-myo-Inositol 3-phosphate (R07324, EC 5.5.1.4). Catalysed by myo-inositol-1-phosphate synthase: 127257969.
  1D-myo-Inositol 3-phosphate <=> myo-Inositol. 1D-myo-Inositol 3-phosphate + H2O <=> myo-Inositol + Orthophosphate (R01187, EC 3.1.3.25). Catalysed by myo-inositol-1(or 4)-monophosphatase: 127249938; inositol-phosphate phosphatase / L-galactose 1-phosphate phosphatase: 127249765, 127253438, 127263911; inositol-phosphate phosphatase / L-galactose 1-phosphate phosphatase / histidinol-phosphatase: 127258756.
  1D-myo-Inositol 3-phosphate <=> myo-Inositol. ATP + myo-Inositol <=> ADP + 1D-myo-Inositol 3-phosphate (R07279, EC 2.7.1.64). Catalysed by 1D-myo-inositol 3-kinase: 127259583.
  Starch <=> D-Glucose 1-phosphate. Starch + Orthophosphate <=> Amylose + D-Glucose 1-phosphate (R02111, EC 2.4.1.1). Catalysed by glycogen phosphorylase: 127243491, 127245285, 127259775; 4-alpha-glucanotransferase: 127240600, 127264101.
  Starch <=> Maltose + Dextrin. Starch <=> Dextrin + Maltose (R02112, EC 3.2.1.1, 3.2.1.2). Catalysed by alpha-amylase: 127257025, 127257333, 127261651; beta-amylase: 127249263, 127252635, 127252892, 127257913, 127260522, 127260740, 127262401, 127265651.
  Maltodextrin <=> Maltose. Maltodextrin + H2O <=> Maltose (R11262, EC 3.2.1.1, 3.2.1.2). Catalysed by alpha-amylase: 127257025, 127257333, 127261651; beta-amylase: 127249263, 127252635, 127252892, 127257913, 127260522, 127260740, 127262401, 127265651.
  alpha,alpha-Trehalose <=> D-Glucose. alpha,alpha-Trehalose + H2O <=> 2 D-Glucose (R00010, EC 3.2.1.28). Catalysed by alpha,alpha-trehalase: 127256026.
  Naringenin <=> Eriodictyol. Naringenin + [Reduced NADPH---hemoprotein reductase] + Oxygen <=> Eriodictyol + [Oxidized NADPH---hemoprotein reductase] + H2O (R02442, EC 1.14.14.81, 1.14.14.82). Catalysed by flavonoid 3'-monooxygenase: 127240258, 127240266, 127255223, 127255224, 127255225; flavonoid 3',5'-hydroxylase: 127253534.
  Eriodictyol <=> Taxifolin. Eriodictyol + 2-Oxoglutarate + Oxygen <=> Taxifolin + Succinate + CO2 (R03640, EC 1.14.11.9). Catalysed by naringenin 3-dioxygenase: 127246896.
  Taxifolin <=> Quercetin. Taxifolin + 2-Oxoglutarate + Oxygen <=> Quercetin + Succinate + CO2 + H2O (R02160, EC 1.14.20.6). Catalysed by flavonol synthase: 127257191.
  Isoquercitrin <=> Rutin. Isoquercitrin + UDP-L-rhamnose <=> Rutin + UDP (R04900, EC 2.4.1.159). Catalysed by flavonol-3-O-glucoside L-rhamnosyltransferase: 127252016.
  Isoquercitrin <=> Quercetin 3-O-beta-D-glucosyl-(1->2)-beta-D-glucoside. Isoquercitrin + UDP-glucose <=> Quercetin 3-O-beta-D-glucosyl-(1->2)-beta-D-glucoside + UDP (R06812, EC 2.4.1.239). Catalysed by flavonol-3-O-glucoside/galactoside glucosyltransferase: 127254092.
  Quercetin <=> Myricetin. Quercetin + [Reduced NADPH---hemoprotein reductase] + Oxygen <=> Myricetin + [Oxidized NADPH---hemoprotein reductase] + H2O (R10258, EC 1.14.14.81). Catalysed by flavonoid 3',5'-hydroxylase: 127253534.
  Myricetin <=> Laricitrin. Myricetin + S-Adenosyl-L-methionine <=> Laricitrin + S-Adenosyl-L-homocysteine (R06815, EC 2.1.1.267). Catalysed by flavonoid O-methyltransferase: 127241181, 127241183, 127244939.
  Laricitrin <=> Syringetin. Laricitrin + S-Adenosyl-L-methionine <=> Syringetin + S-Adenosyl-L-homocysteine (R06816, EC 2.1.1.267). Catalysed by flavonoid O-methyltransferase: 127241181, 127241183, 127244939.
  Taxifolin <=> Dihydromyricetin. Taxifolin + [Reduced NADPH---hemoprotein reductase] + Oxygen <=> Dihydromyricetin + [Oxidized NADPH---hemoprotein reductase] + H2O (R03639, EC 1.14.14.81). Catalysed by flavonoid 3',5'-hydroxylase: 127253534.
  Dihydromyricetin <=> Myricetin. Dihydromyricetin + 2-Oxoglutarate + Oxygen <=> Myricetin + Succinate + CO2 + H2O (R06539, EC 1.14.20.6). Catalysed by flavonol synthase: 127257191.
  Eriodictyol <=> Pentahydroxyflavanone. Eriodictyol + [Reduced NADPH---hemoprotein reductase] + Oxygen <=> Pentahydroxyflavanone + [Oxidized NADPH---hemoprotein reductase] + H2O (R04902, EC 1.14.14.81). Catalysed by flavonoid 3',5'-hydroxylase: 127253534.
  Pentahydroxyflavanone <=> Dihydromyricetin. Pentahydroxyflavanone + 2-Oxoglutarate + Oxygen <=> Dihydromyricetin + Succinate + CO2 (R05039, EC 1.14.11.9). Catalysed by naringenin 3-dioxygenase: 127246896.
  Eriodictyol <=> Luteolin. Eriodictyol + [Reduced NADPH---hemoprotein reductase] + Oxygen <=> Luteolin + [Oxidized NADPH---hemoprotein reductase] + 2 H2O (R12279, EC 1.14.19.76). Catalysed by flavone synthase II: 127253820, 127253839.
  Apigenin <=> Luteolin. Apigenin + [Reduced NADPH---hemoprotein reductase] + Oxygen <=> Luteolin + [Oxidized NADPH---hemoprotein reductase] + H2O (R06537, EC 1.14.14.81, 1.14.14.82). Catalysed by flavonoid 3'-monooxygenase: 127240258, 127240266, 127255223, 127255224, 127255225; flavonoid 3',5'-hydroxylase: 127253534.
  Naringenin <=> Apigenin. Naringenin + [Reduced NADPH---hemoprotein reductase] + Oxygen <=> Apigenin + [Oxidized NADPH---hemoprotein reductase] + 2 H2O (R12278, EC 1.14.19.76). Catalysed by flavone synthase II: 127253820, 127253839.
  Succinate <=> Succinyl-CoA. GTP + Succinate + CoA <=> GDP + Orthophosphate + Succinyl-CoA (R00432, EC 6.2.1.4). Catalysed by succinyl-CoA synthetase alpha subunit: 127241514, 127245095; succinyl-CoA synthetase beta subunit: 127242906, 127258772.
  Succinate <=> Succinyl-CoA. ITP + Succinate + CoA <=> IDP + Orthophosphate + Succinyl-CoA (R00727, EC 6.2.1.4). Catalysed by succinyl-CoA synthetase alpha subunit: 127241514, 127245095; succinyl-CoA synthetase beta subunit: 127242906, 127258772.
  Succinate <=> Fumarate. Quinone + Succinate <=> Hydroquinone + Fumarate (R02164, EC 1.3.5.1). Catalysed by succinate dehydrogenase (ubiquinone) flavoprotein subunit: 127240313, 127258235; succinate dehydrogenase (ubiquinone) iron-sulfur subunit: 127241930, 127242097, 127260282.
  O-Phospho-L-homoserine <=> L-Cystathionine. O-Phospho-L-homoserine + L-Cysteine <=> L-Cystathionine + Orthophosphate (R13363, EC 2.5.1.160). Catalysed by plant cystathionine gamma-synthase: 127240713, 127258040.
  L-Threonine <=> Glycine. L-Threonine <=> Glycine + Acetaldehyde (R00751, EC 4.1.2.48). Catalysed by threonine aldolase: 127241688.
  L-Threonine <=> 2-Oxobutanoate. L-Threonine <=> 2-Oxobutanoate + Ammonia (R00996, EC 4.3.1.19). Catalysed by threonine dehydratase: 127250941, 127250996, 127251122, 127266323.
  Daidzein <=> 2'-Hydroxydaidzein. Daidzein + [Reduced NADPH---hemoprotein reductase] + Oxygen <=> 2'-Hydroxydaidzein + [Oxidized NADPH---hemoprotein reductase] + H2O (R06606, EC 1.14.14.90). Catalysed by isoflavone/4'-methoxyisoflavone 2'-hydroxylase: 127248449, 127248896, 127266512.
  Pseudobaptigenin <=> 2',7-Dihydroxy-4',5'-methylenedioxyisoflavone. Pseudobaptigenin + [Reduced NADPH---hemoprotein reductase] + Oxygen <=> 2',7-Dihydroxy-4',5'-methylenedioxyisoflavone + [Oxidized NADPH---hemoprotein reductase] + H2O (R07746, EC 1.14.14.90). Catalysed by isoflavone/4'-methoxyisoflavone 2'-hydroxylase: 127248449, 127248896, 127266512.
  Abscisate <=> 8'-Hydroxyabscisate. Abscisate + [Reduced NADPH---hemoprotein reductase] + Oxygen <=> 8'-Hydroxyabscisate + [Oxidized NADPH---hemoprotein reductase] + H2O (R07202, EC 1.14.14.137). Catalysed by (+)-abscisic acid 8'-hydroxylase: 127239438, 127243494, 127247024, 127250215, 127251989, 127255844, 127262442, 127264343, 127265732.
  Abscisate <=> Abscisic acid glucose ester. Abscisate + UDP-glucose <=> Abscisic acid glucose ester + UDP (R07575, EC 2.4.1.263). Catalysed by abscisate beta-glucosyltransferase: 127262097.
  dTDP-L-rhamnose <=> dTDP-4-oxo-6-deoxy-D-glucose. dTDP-L-rhamnose + NADP+ <=> dTDP-4-oxo-6-deoxy-D-glucose + NADPH + H+ (R08935, EC 1.1.1.-). Catalysed by 3,5-epimerase/4-reductase: 127243608.
  (6E)-8-Hydroxygeraniol <=> (6E)-8-Oxogeranial. (6E)-8-Hydroxygeraniol + 2 NADP+ <=> (6E)-8-Oxogeranial + 2 NADPH + 2 H+ (R08499, EC 1.1.1.324). Catalysed by 8-hydroxygeraniol dehydrogenase: 127242092, 127248753, 127248879, 127256931, 127256932, 127258528.
  cis-trans-Nepetalactol <=> 7-Deoxyloganetic alcohol. cis-trans-Nepetalactol + [Reduced NADPH---hemoprotein reductase] + Oxygen <=> 7-Deoxyloganetic alcohol + [Oxidized NADPH---hemoprotein reductase] + H2O (R12231, EC 1.14.14.161). Catalysed by nepetalactol monooxygenase: 127251352, 127251997.
  7-Deoxyloganetic alcohol <=> Iridotrial. 7-Deoxyloganetic alcohol + [Reduced NADPH---hemoprotein reductase] + Oxygen <=> Iridotrial + [Oxidized NADPH---hemoprotein reductase] + 2 H2O (R12253, EC 1.14.14.161). Catalysed by nepetalactol monooxygenase: 127251352, 127251997.
  Iridotrial <=> 7-Deoxyloganetate. Iridotrial + [Reduced NADPH---hemoprotein reductase] + Oxygen <=> 7-Deoxyloganetate + [Oxidized NADPH---hemoprotein reductase] + H2O (R12182, EC 1.14.14.161). Catalysed by nepetalactol monooxygenase: 127251352, 127251997.

Name of this pathway: Biosynthesis of secondary metabolites - Andrographis paniculata
KEGG pathway apan01110
